modelSCE_Insulin (edkerk/pcSecYeastSpecies): Reactions with no subsystem (part 14 of 132)
Organism: Saccharomyces cerevisiae S288C
21258 reactions and 874 genes.

2516. YCR017C_GPI_G6_M9_ERNG_FL_NG_Htm1p_Pdi1P complex ER demanosylation (YCR017C_ERAD4A_sec_Mnl1p_Pdi1p_complex)
   5 H2O + YCR017C_GPI_G6_M9_misf_G2 → 5 D-mannose + YCR017C_GPI_G6_M9_misf_G3  (endoplasmic reticulum)

2517. YCR017C GPI G6 M9 GPImisfoldII (YCR017C_ERAD5A)
   H2O + YCR017C_GPI_G6_M9_misf_G3 → 6-O-2-O-alpha-D-mannosyl-(1-2)-{alpha-D-mannosyl-2-O-((2-aminoethyl)phosphoryl)-(1-2)-alpha-D-mannosyl-(1-6)-2-O-((2-aminoethyl)phosphoryl)-alpha-D-mannosyl-(1-4)-alpha-D-glucosaminyl}-O-inositol-P-ceramide C (C26) + YCR017C_GPI_G6_M9_misf_G4  (endoplasmic reticulum)

2518. YDR331W_DSB_GPI_GPI transfer using sugar and lipid dispatched from misfolded GPI protein_GPIR_complex (YDR331W_GPIRIB_sec_GPIR_complex)
   6-O-2-O-alpha-D-mannosyl-(1-2)-{alpha-D-mannosyl-2-O-((2-aminoethyl)phosphoryl)-(1-2)-alpha-D-mannosyl-(1-6)-2-O-((2-aminoethyl)phosphoryl)-alpha-D-mannosyl-(1-4)-alpha-D-glucosaminyl}-O-inositol-P-ceramide C (C26) + YDR331W_DSB → H2O + YDR331W_DSB_GPI_G6  (endoplasmic reticulum)

2519. YDR331W_DSB_GPI_G6_ERNG_NG_OSTC_complex ER N-glycosylation (YDR331W_ERNG_NG_sec_OSTC_complex)
   2 Glucose(3)Mannose(9)GlucoseNAc(2)-PP-dolichol + YDR331W_DSB_GPI_G6 → 2 dolichyl phosphate + YDR331W_DSB_GPI_G6_G3M9  (endoplasmic reticulum)

2520. YDR331W_DSB_GPI_G6_ERNG_FLI_NG_Cwh41p_complex ER Glycan trimming I (YDR331W_ERNG_FLI_NG_sec_Cwh41p_complex)
   2 H2O + YDR331W_DSB_GPI_G6_G3M9 → 2 D-glucose + YDR331W_DSB_GPI_G6_G2M9  (endoplasmic reticulum)

2521. YDR331W_DSB_GPI_G6_ERNG_FLII_NG_Rot2p_complex ER Glycan trimming II (YDR331W_ERNG_FLII_NG_sec_Rot2p_complex)
   2 H2O + YDR331W_DSB_GPI_G6_G2M9 → 2 D-glucose + YDR331W_DSB_GPI_G6_G1M9  (endoplasmic reticulum)

2522. YDR331W_DSB_GPI_G6_ERNG_FLIII_NG_Rot2p_complex ER Glycan trimming III (YDR331W_ERNG_FLIII_NG_sec_Rot2p_complex)
   2 H2O + YDR331W_DSB_GPI_G6_G1M9 → 2 D-glucose + YDR331W_DSB_GPI_G6_M9  (endoplasmic reticulum)

2523. YDR331W_DSB_GPI_G6_ERNG_FLIV_NG_Mns1p_complex ER demanosylation I (YDR331W_ERNG_FLIV_NG_sec_Mns1p_complex)
   2 H2O + YDR331W_DSB_GPI_G6_M9 → 2 D-mannose + YDR331W_DSB_GPI_G6_M8  (endoplasmic reticulum)

2524. YDR331W_DSB_GPI_G6_M8_COPII_GPI_ERGL1C_sec_Sec12p_Sar1p_Sec23p_Sec24p_Emp24p_Erp1p_Erp2p_Erv25p_Bos1p_Bet1p_complex Pre budding complex forming for GPI-anchored proteins (YDR331W_COPII_GPI_ERGL1C_sec_Sec12p_Sar1p_Sec23p_Sec24p_Emp24p_Erp1p_Erp2p_Erv25p_Bos1p_Bet1p_complex)
   H2O + GTP + YDR331W_DSB_GPI_G6_M8 → H+ + phosphate + GDP + YDR331W_DSB_GPI_G6_M8_GPI_G1_COP  (endoplasmic reticulum)

2525. YDR331W DSB GPI G6 M9 ERAD misfold sec Kar2p complex (YDR331W_misfold_ERAD_sec_Kar2p_complex)
   10 H2O + 10 ATP + YDR331W_DSB_GPI_G6_M9 → 10 H+ + 10 phosphate + 10 ADP + YDR331W_DSB_GPI_G6_M9_misf  (endoplasmic reticulum)

2526. YDR331W DSB GPI G6 M9 ERAD2A sec Pdi1p complex (YDR331W_ERAD2A_sec_Pdi1p_complex)
   2 glutathione + YDR331W_DSB_GPI_G6_M9_misf → 2 H+ + glutathione disulfide + YDR331W_DSB_GPI_G6_M9_misf_G1  (endoplasmic reticulum)

2527. YDR331W_DSB_GPI_G6_M9_ER demanosylation_s_ERAD3A_sec_Mns1p_complex (YDR331W_ERAD3A_sec_Mns1p_complex)
   2 H2O + YDR331W_DSB_GPI_G6_M9_misf_G1 → 2 D-mannose + YDR331W_DSB_GPI_G6_M9_misf_G2  (endoplasmic reticulum)

2528. YDR331W_DSB_GPI_G6_M9_ERNG_FL_NG_Htm1p_Pdi1P complex ER demanosylation (YDR331W_ERAD4A_sec_Mnl1p_Pdi1p_complex)
   2 H2O + YDR331W_DSB_GPI_G6_M9_misf_G2 → 2 D-mannose + YDR331W_DSB_GPI_G6_M9_misf_G3  (endoplasmic reticulum)

2529. YDR331W DSB GPI G6 M9 GPImisfoldII (YDR331W_ERAD5A)
   H2O + YDR331W_DSB_GPI_G6_M9_misf_G3 → 6-O-2-O-alpha-D-mannosyl-(1-2)-{alpha-D-mannosyl-2-O-((2-aminoethyl)phosphoryl)-(1-2)-alpha-D-mannosyl-(1-6)-2-O-((2-aminoethyl)phosphoryl)-alpha-D-mannosyl-(1-4)-alpha-D-glucosaminyl}-O-inositol-P-ceramide C (C26) + YDR331W_DSB_GPI_G6_M9_misf_G4  (endoplasmic reticulum)

2530. YDR434W_GPI_GPI transfer using sugar and lipid dispatched from misfolded GPI protein_GPIR_complex (YDR434W_GPIRIB_sec_GPIR_complex)
   6-O-2-O-alpha-D-mannosyl-(1-2)-{alpha-D-mannosyl-2-O-((2-aminoethyl)phosphoryl)-(1-2)-alpha-D-mannosyl-(1-6)-2-O-((2-aminoethyl)phosphoryl)-alpha-D-mannosyl-(1-4)-alpha-D-glucosaminyl}-O-inositol-P-ceramide C (C26) + YDR434W → H2O + YDR434W_GPI_G6  (endoplasmic reticulum)

2531. YDR434W_GPI_G6_ERNG_NG_OSTC_complex ER N-glycosylation (YDR434W_ERNG_NG_sec_OSTC_complex)
   5 Glucose(3)Mannose(9)GlucoseNAc(2)-PP-dolichol + YDR434W_GPI_G6 → 5 dolichyl phosphate + YDR434W_GPI_G6_G3M9  (endoplasmic reticulum)

2532. YDR434W_GPI_G6_ERNG_FLI_NG_Cwh41p_complex ER Glycan trimming I (YDR434W_ERNG_FLI_NG_sec_Cwh41p_complex)
   5 H2O + YDR434W_GPI_G6_G3M9 → 5 D-glucose + YDR434W_GPI_G6_G2M9  (endoplasmic reticulum)

2533. YDR434W_GPI_G6_ERNG_FLII_NG_Rot2p_complex ER Glycan trimming II (YDR434W_ERNG_FLII_NG_sec_Rot2p_complex)
   5 H2O + YDR434W_GPI_G6_G2M9 → 5 D-glucose + YDR434W_GPI_G6_G1M9  (endoplasmic reticulum)

2534. YDR434W_GPI_G6_ERNG_FLIII_NG_Rot2p_complex ER Glycan trimming III (YDR434W_ERNG_FLIII_NG_sec_Rot2p_complex)
   5 H2O + YDR434W_GPI_G6_G1M9 → 5 D-glucose + YDR434W_GPI_G6_M9  (endoplasmic reticulum)

2535. YDR434W_GPI_G6_ERNG_FLIV_NG_Mns1p_complex ER demanosylation I (YDR434W_ERNG_FLIV_NG_sec_Mns1p_complex)
   5 H2O + YDR434W_GPI_G6_M9 → 5 D-mannose + YDR434W_GPI_G6_M8  (endoplasmic reticulum)

2536. YDR434W_GPI_G6_M8_COPII_GPI_ERGL1C_sec_Sec12p_Sar1p_Sec23p_Sec24p_Emp24p_Erp1p_Erp2p_Erv25p_Bos1p_Bet1p_complex Pre budding complex forming for GPI-anchored proteins (YDR434W_COPII_GPI_ERGL1C_sec_Sec12p_Sar1p_Sec23p_Sec24p_Emp24p_Erp1p_Erp2p_Erv25p_Bos1p_Bet1p_complex)
   H2O + GTP + YDR434W_GPI_G6_M8 → H+ + phosphate + GDP + YDR434W_GPI_G6_M8_GPI_G1_COP  (endoplasmic reticulum)

2537. YDR434W GPI G6 M9 ERAD misfold sec Kar2p complex (YDR434W_misfold_ERAD_sec_Kar2p_complex)
   13 H2O + 13 ATP + YDR434W_GPI_G6_M9 → 13 H+ + 13 phosphate + 13 ADP + YDR434W_GPI_G6_M9_misf  (endoplasmic reticulum)

2538. YDR434W GPI G6 M9 ERAD2B (YDR434W_ERAD2B)
   YDR434W_GPI_G6_M9_misf → YDR434W_GPI_G6_M9_misf_G1  (endoplasmic reticulum)

2539. YDR434W_GPI_G6_M9_ER demanosylation_s_ERAD3A_sec_Mns1p_complex (YDR434W_ERAD3A_sec_Mns1p_complex)
   5 H2O + YDR434W_GPI_G6_M9_misf_G1 → 5 D-mannose + YDR434W_GPI_G6_M9_misf_G2  (endoplasmic reticulum)

2540. YDR434W_GPI_G6_M9_ERNG_FL_NG_Htm1p_Pdi1P complex ER demanosylation (YDR434W_ERAD4A_sec_Mnl1p_Pdi1p_complex)
   5 H2O + YDR434W_GPI_G6_M9_misf_G2 → 5 D-mannose + YDR434W_GPI_G6_M9_misf_G3  (endoplasmic reticulum)

2541. YDR434W GPI G6 M9 GPImisfoldII (YDR434W_ERAD5A)
   H2O + YDR434W_GPI_G6_M9_misf_G3 → 6-O-2-O-alpha-D-mannosyl-(1-2)-{alpha-D-mannosyl-2-O-((2-aminoethyl)phosphoryl)-(1-2)-alpha-D-mannosyl-(1-6)-2-O-((2-aminoethyl)phosphoryl)-alpha-D-mannosyl-(1-4)-alpha-D-glucosaminyl}-O-inositol-P-ceramide C (C26) + YDR434W_GPI_G6_M9_misf_G4  (endoplasmic reticulum)

2542. YFL025C_GPI_GPI transfer using sugar and lipid dispatched from misfolded GPI protein_GPIR_complex (YFL025C_GPIRIB_sec_GPIR_complex)
   6-O-2-O-alpha-D-mannosyl-(1-2)-{alpha-D-mannosyl-2-O-((2-aminoethyl)phosphoryl)-(1-2)-alpha-D-mannosyl-(1-6)-2-O-((2-aminoethyl)phosphoryl)-alpha-D-mannosyl-(1-4)-alpha-D-glucosaminyl}-O-inositol-P-ceramide C (C26) + YFL025C → H2O + YFL025C_GPI_G6  (endoplasmic reticulum)

2543. YFL025C_GPI_G6_ERNG_NG_OSTC_complex ER N-glycosylation (YFL025C_ERNG_NG_sec_OSTC_complex)
   11 Glucose(3)Mannose(9)GlucoseNAc(2)-PP-dolichol + YFL025C_GPI_G6 → 11 dolichyl phosphate + YFL025C_GPI_G6_G3M9  (endoplasmic reticulum)

2544. YFL025C_GPI_G6_ERNG_FLI_NG_Cwh41p_complex ER Glycan trimming I (YFL025C_ERNG_FLI_NG_sec_Cwh41p_complex)
   11 H2O + YFL025C_GPI_G6_G3M9 → 11 D-glucose + YFL025C_GPI_G6_G2M9  (endoplasmic reticulum)

2545. YFL025C_GPI_G6_ERNG_FLII_NG_Rot2p_complex ER Glycan trimming II (YFL025C_ERNG_FLII_NG_sec_Rot2p_complex)
   11 H2O + YFL025C_GPI_G6_G2M9 → 11 D-glucose + YFL025C_GPI_G6_G1M9  (endoplasmic reticulum)

2546. YFL025C_GPI_G6_ERNG_FLIII_NG_Rot2p_complex ER Glycan trimming III (YFL025C_ERNG_FLIII_NG_sec_Rot2p_complex)
   11 H2O + YFL025C_GPI_G6_G1M9 → 11 D-glucose + YFL025C_GPI_G6_M9  (endoplasmic reticulum)

2547. YFL025C_GPI_G6_ERNG_FLIV_NG_Mns1p_complex ER demanosylation I (YFL025C_ERNG_FLIV_NG_sec_Mns1p_complex)
   11 H2O + YFL025C_GPI_G6_M9 → 11 D-mannose + YFL025C_GPI_G6_M8  (endoplasmic reticulum)

2548. YFL025C_GPI_G6_M8_COPII_GPI_ERGL1C_sec_Sec12p_Sar1p_Sec23p_Sec24p_Emp24p_Erp1p_Erp2p_Erv25p_Bos1p_Bet1p_complex Pre budding complex forming for GPI-anchored proteins (YFL025C_COPII_GPI_ERGL1C_sec_Sec12p_Sar1p_Sec23p_Sec24p_Emp24p_Erp1p_Erp2p_Erv25p_Bos1p_Bet1p_complex)
   H2O + GTP + YFL025C_GPI_G6_M8 → H+ + phosphate + GDP + YFL025C_GPI_G6_M8_GPI_G1_COP  (endoplasmic reticulum)

2549. YFL025C GPI G6 M9 ERAD misfold sec Kar2p complex (YFL025C_misfold_ERAD_sec_Kar2p_complex)
   26 H2O + 26 ATP + YFL025C_GPI_G6_M9 → 26 H+ + 26 phosphate + 26 ADP + YFL025C_GPI_G6_M9_misf  (endoplasmic reticulum)

2550. YFL025C GPI G6 M9 ERAD2B (YFL025C_ERAD2B)
   YFL025C_GPI_G6_M9_misf → YFL025C_GPI_G6_M9_misf_G1  (endoplasmic reticulum)

2551. YFL025C_GPI_G6_M9_ER demanosylation_s_ERAD3A_sec_Mns1p_complex (YFL025C_ERAD3A_sec_Mns1p_complex)
   11 H2O + YFL025C_GPI_G6_M9_misf_G1 → 11 D-mannose + YFL025C_GPI_G6_M9_misf_G2  (endoplasmic reticulum)

2552. YFL025C_GPI_G6_M9_ERNG_FL_NG_Htm1p_Pdi1P complex ER demanosylation (YFL025C_ERAD4A_sec_Mnl1p_Pdi1p_complex)
   11 H2O + YFL025C_GPI_G6_M9_misf_G2 → 11 D-mannose + YFL025C_GPI_G6_M9_misf_G3  (endoplasmic reticulum)

2553. YFL025C GPI G6 M9 GPImisfoldII (YFL025C_ERAD5A)
   H2O + YFL025C_GPI_G6_M9_misf_G3 → 6-O-2-O-alpha-D-mannosyl-(1-2)-{alpha-D-mannosyl-2-O-((2-aminoethyl)phosphoryl)-(1-2)-alpha-D-mannosyl-(1-6)-2-O-((2-aminoethyl)phosphoryl)-alpha-D-mannosyl-(1-4)-alpha-D-glucosaminyl}-O-inositol-P-ceramide C (C26) + YFL025C_GPI_G6_M9_misf_G4  (endoplasmic reticulum)

2554. YHR188C_DSB_GPI_GPI transfer using sugar and lipid dispatched from misfolded GPI protein_GPIR_complex (YHR188C_GPIRIB_sec_GPIR_complex)
   6-O-2-O-alpha-D-mannosyl-(1-2)-{alpha-D-mannosyl-2-O-((2-aminoethyl)phosphoryl)-(1-2)-alpha-D-mannosyl-(1-6)-2-O-((2-aminoethyl)phosphoryl)-alpha-D-mannosyl-(1-4)-alpha-D-glucosaminyl}-O-inositol-P-ceramide C (C26) + YHR188C_DSB → H2O + YHR188C_DSB_GPI_G6  (endoplasmic reticulum)

2555. YHR188C_DSB_GPI_G6_ERNG_NG_OSTC_complex ER N-glycosylation (YHR188C_ERNG_NG_sec_OSTC_complex)
   Glucose(3)Mannose(9)GlucoseNAc(2)-PP-dolichol + YHR188C_DSB_GPI_G6 → dolichyl phosphate + YHR188C_DSB_GPI_G6_G3M9  (endoplasmic reticulum)

2556. YHR188C_DSB_GPI_G6_ERNG_FLI_NG_Cwh41p_complex ER Glycan trimming I (YHR188C_ERNG_FLI_NG_sec_Cwh41p_complex)
   H2O + YHR188C_DSB_GPI_G6_G3M9 → D-glucose + YHR188C_DSB_GPI_G6_G2M9  (endoplasmic reticulum)

2557. YHR188C_DSB_GPI_G6_ERNG_FLII_NG_Rot2p_complex ER Glycan trimming II (YHR188C_ERNG_FLII_NG_sec_Rot2p_complex)
   H2O + YHR188C_DSB_GPI_G6_G2M9 → D-glucose + YHR188C_DSB_GPI_G6_G1M9  (endoplasmic reticulum)

2558. YHR188C_DSB_GPI_G6_ERNG_FLIII_NG_Rot2p_complex ER Glycan trimming III (YHR188C_ERNG_FLIII_NG_sec_Rot2p_complex)
   H2O + YHR188C_DSB_GPI_G6_G1M9 → D-glucose + YHR188C_DSB_GPI_G6_M9  (endoplasmic reticulum)

2559. YHR188C_DSB_GPI_G6_ERNG_FLIV_NG_Mns1p_complex ER demanosylation I (YHR188C_ERNG_FLIV_NG_sec_Mns1p_complex)
   H2O + YHR188C_DSB_GPI_G6_M9 → D-mannose + YHR188C_DSB_GPI_G6_M8  (endoplasmic reticulum)

2560. YHR188C_DSB_GPI_G6_M8_COPII_GPI_ERGL1C_sec_Sec12p_Sar1p_Sec23p_Sec24p_Emp24p_Erp1p_Erp2p_Erv25p_Bos1p_Bet1p_complex Pre budding complex forming for GPI-anchored proteins (YHR188C_COPII_GPI_ERGL1C_sec_Sec12p_Sar1p_Sec23p_Sec24p_Emp24p_Erp1p_Erp2p_Erv25p_Bos1p_Bet1p_complex)
   H2O + GTP + YHR188C_DSB_GPI_G6_M8 → H+ + phosphate + GDP + YHR188C_DSB_GPI_G6_M8_GPI_G1_COP  (endoplasmic reticulum)

2561. YHR188C DSB GPI G6 M9 ERAD misfold sec Kar2p complex (YHR188C_misfold_ERAD_sec_Kar2p_complex)
   15 H2O + 15 ATP + YHR188C_DSB_GPI_G6_M9 → 15 H+ + 15 phosphate + 15 ADP + YHR188C_DSB_GPI_G6_M9_misf  (endoplasmic reticulum)

2562. YHR188C DSB GPI G6 M9 ERAD2A sec Pdi1p complex (YHR188C_ERAD2A_sec_Pdi1p_complex)
   2 glutathione + YHR188C_DSB_GPI_G6_M9_misf → 2 H+ + glutathione disulfide + YHR188C_DSB_GPI_G6_M9_misf_G1  (endoplasmic reticulum)

2563. YHR188C_DSB_GPI_G6_M9_ER demanosylation_s_ERAD3A_sec_Mns1p_complex (YHR188C_ERAD3A_sec_Mns1p_complex)
   H2O + YHR188C_DSB_GPI_G6_M9_misf_G1 → D-mannose + YHR188C_DSB_GPI_G6_M9_misf_G2  (endoplasmic reticulum)

2564. YHR188C_DSB_GPI_G6_M9_ERNG_FL_NG_Htm1p_Pdi1P complex ER demanosylation (YHR188C_ERAD4A_sec_Mnl1p_Pdi1p_complex)
   H2O + YHR188C_DSB_GPI_G6_M9_misf_G2 → D-mannose + YHR188C_DSB_GPI_G6_M9_misf_G3  (endoplasmic reticulum)

2565. YHR188C DSB GPI G6 M9 GPImisfoldII (YHR188C_ERAD5A)
   H2O + YHR188C_DSB_GPI_G6_M9_misf_G3 → 6-O-2-O-alpha-D-mannosyl-(1-2)-{alpha-D-mannosyl-2-O-((2-aminoethyl)phosphoryl)-(1-2)-alpha-D-mannosyl-(1-6)-2-O-((2-aminoethyl)phosphoryl)-alpha-D-mannosyl-(1-4)-alpha-D-glucosaminyl}-O-inositol-P-ceramide C (C26) + YHR188C_DSB_GPI_G6_M9_misf_G4  (endoplasmic reticulum)

2566. YLR088W_GPI_GPI transfer using sugar and lipid dispatched from misfolded GPI protein_GPIR_complex (YLR088W_GPIRIB_sec_GPIR_complex)
   6-O-2-O-alpha-D-mannosyl-(1-2)-{alpha-D-mannosyl-2-O-((2-aminoethyl)phosphoryl)-(1-2)-alpha-D-mannosyl-(1-6)-2-O-((2-aminoethyl)phosphoryl)-alpha-D-mannosyl-(1-4)-alpha-D-glucosaminyl}-O-inositol-P-ceramide C (C26) + YLR088W → H2O + YLR088W_GPI_G6  (endoplasmic reticulum)

2567. YLR088W_GPI_G6_ERNG_NG_OSTC_complex ER N-glycosylation (YLR088W_ERNG_NG_sec_OSTC_complex)
   Glucose(3)Mannose(9)GlucoseNAc(2)-PP-dolichol + YLR088W_GPI_G6 → dolichyl phosphate + YLR088W_GPI_G6_G3M9  (endoplasmic reticulum)

2568. YLR088W_GPI_G6_ERNG_FLI_NG_Cwh41p_complex ER Glycan trimming I (YLR088W_ERNG_FLI_NG_sec_Cwh41p_complex)
   H2O + YLR088W_GPI_G6_G3M9 → D-glucose + YLR088W_GPI_G6_G2M9  (endoplasmic reticulum)

2569. YLR088W_GPI_G6_ERNG_FLII_NG_Rot2p_complex ER Glycan trimming II (YLR088W_ERNG_FLII_NG_sec_Rot2p_complex)
   H2O + YLR088W_GPI_G6_G2M9 → D-glucose + YLR088W_GPI_G6_G1M9  (endoplasmic reticulum)

2570. YLR088W_GPI_G6_ERNG_FLIII_NG_Rot2p_complex ER Glycan trimming III (YLR088W_ERNG_FLIII_NG_sec_Rot2p_complex)
   H2O + YLR088W_GPI_G6_G1M9 → D-glucose + YLR088W_GPI_G6_M9  (endoplasmic reticulum)

2571. YLR088W_GPI_G6_ERNG_FLIV_NG_Mns1p_complex ER demanosylation I (YLR088W_ERNG_FLIV_NG_sec_Mns1p_complex)
   H2O + YLR088W_GPI_G6_M9 → D-mannose + YLR088W_GPI_G6_M8  (endoplasmic reticulum)

2572. YLR088W_GPI_G6_M8_COPII_GPI_ERGL1C_sec_Sec12p_Sar1p_Sec23p_Sec24p_Emp24p_Erp1p_Erp2p_Erv25p_Bos1p_Bet1p_complex Pre budding complex forming for GPI-anchored proteins (YLR088W_COPII_GPI_ERGL1C_sec_Sec12p_Sar1p_Sec23p_Sec24p_Emp24p_Erp1p_Erp2p_Erv25p_Bos1p_Bet1p_complex)
   H2O + GTP + YLR088W_GPI_G6_M8 → H+ + phosphate + GDP + YLR088W_GPI_G6_M8_GPI_G1_COP  (endoplasmic reticulum)

2573. YLR088W GPI G6 M9 ERAD misfold sec Kar2p complex (YLR088W_misfold_ERAD_sec_Kar2p_complex)
   15 H2O + 15 ATP + YLR088W_GPI_G6_M9 → 15 H+ + 15 phosphate + 15 ADP + YLR088W_GPI_G6_M9_misf  (endoplasmic reticulum)

2574. YLR088W GPI G6 M9 ERAD2B (YLR088W_ERAD2B)
   YLR088W_GPI_G6_M9_misf → YLR088W_GPI_G6_M9_misf_G1  (endoplasmic reticulum)

2575. YLR088W_GPI_G6_M9_ER demanosylation_s_ERAD3A_sec_Mns1p_complex (YLR088W_ERAD3A_sec_Mns1p_complex)
   H2O + YLR088W_GPI_G6_M9_misf_G1 → D-mannose + YLR088W_GPI_G6_M9_misf_G2  (endoplasmic reticulum)

2576. YLR088W_GPI_G6_M9_ERNG_FL_NG_Htm1p_Pdi1P complex ER demanosylation (YLR088W_ERAD4A_sec_Mnl1p_Pdi1p_complex)
   H2O + YLR088W_GPI_G6_M9_misf_G2 → D-mannose + YLR088W_GPI_G6_M9_misf_G3  (endoplasmic reticulum)

2577. YLR088W GPI G6 M9 GPImisfoldII (YLR088W_ERAD5A)
   H2O + YLR088W_GPI_G6_M9_misf_G3 → 6-O-2-O-alpha-D-mannosyl-(1-2)-{alpha-D-mannosyl-2-O-((2-aminoethyl)phosphoryl)-(1-2)-alpha-D-mannosyl-(1-6)-2-O-((2-aminoethyl)phosphoryl)-alpha-D-mannosyl-(1-4)-alpha-D-glucosaminyl}-O-inositol-P-ceramide C (C26) + YLR088W_GPI_G6_M9_misf_G4  (endoplasmic reticulum)

2578. YLR459W_GPI_GPI transfer using sugar and lipid dispatched from misfolded GPI protein_GPIR_complex (YLR459W_GPIRIB_sec_GPIR_complex)
   6-O-2-O-alpha-D-mannosyl-(1-2)-{alpha-D-mannosyl-2-O-((2-aminoethyl)phosphoryl)-(1-2)-alpha-D-mannosyl-(1-6)-2-O-((2-aminoethyl)phosphoryl)-alpha-D-mannosyl-(1-4)-alpha-D-glucosaminyl}-O-inositol-P-ceramide C (C26) + YLR459W → H2O + YLR459W_GPI_G6  (endoplasmic reticulum)

2579. YLR459W GPI G6 ERAD misfold sec Kar2p complex (YLR459W_misfold_ERAD_sec_Kar2p_complex)
   10 H2O + 10 ATP + YLR459W_GPI_G6 → 10 H+ + 10 phosphate + 10 ADP + YLR459W_GPI_G6_misf  (endoplasmic reticulum)

2580. YLR459W GPI G6 ERAD2B (YLR459W_ERAD2B)
   YLR459W_GPI_G6_misf → YLR459W_GPI_G6_misf_G1  (endoplasmic reticulum)

2581. YLR459W_GPI_G6_ER no real function3 (YLR459W_ERAD3B)
   YLR459W_GPI_G6_misf_G1 → YLR459W_GPI_G6_misf_G2  (endoplasmic reticulum)

2582. YLR459W_GPI_G6_ER no real function4 (YLR459W_ERAD4B)
   YLR459W_GPI_G6_misf_G2 → YLR459W_GPI_G6_misf_G3  (endoplasmic reticulum)

2583. YLR459W GPI G6 GPImisfoldII (YLR459W_ERAD5A)
   H2O + YLR459W_GPI_G6_misf_G3 → 6-O-2-O-alpha-D-mannosyl-(1-2)-{alpha-D-mannosyl-2-O-((2-aminoethyl)phosphoryl)-(1-2)-alpha-D-mannosyl-(1-6)-2-O-((2-aminoethyl)phosphoryl)-alpha-D-mannosyl-(1-4)-alpha-D-glucosaminyl}-O-inositol-P-ceramide C (C26) + YLR459W_GPI_G6_misf_G4  (endoplasmic reticulum)

2584. dummyER_DSB_GPI_GPI transfer using sugar and lipid dispatched from misfolded GPI protein_GPIR_complex (dummyER_GPIRIB_sec_GPIR_complex)
   0.0197254 6-O-2-O-alpha-D-mannosyl-(1-2)-{alpha-D-mannosyl-2-O-((2-aminoethyl)phosphoryl)-(1-2)-alpha-D-mannosyl-(1-6)-2-O-((2-aminoethyl)phosphoryl)-alpha-D-mannosyl-(1-4)-alpha-D-glucosaminyl}-O-inositol-P-ceramide C (C26) + dummyER_DSB → 0.0197254 H2O + dummyER_DSB_GPI_G6  (endoplasmic reticulum)

2585. YLR459W GPI G6 sec Cue1p Ubc6p Ubc7p Hrd1p Hrd3p Der1p complex (YLR459W_ERADM_sec_Cue1p_Ubc6p_Ubc7p_Hrd1p_Hrd3p_Der1p_complex)
   YLR459W_GPI_G6_misf_G4 → YLR459W_GPI_G6_misf_G5  (endoplasmic reticulum)

2586. YLR459W GPI G6 ERADM2 sec Cue1p Ubc6p Ubc7p Doa10p complex (YLR459W_ERADM2_sec_Cue1p_Ubc6p_Ubc7p_Doa10p_complex)
   YLR459W_GPI_G6_misf_G4 → YLR459W_GPI_G6_misf_G5  (endoplasmic reticulum)

2587. YLR459W GPI G6 cycle accumulation (YLR459W_cycle_accumulation)
   YLR459W_GPI_G6_misf → YLR459W_GPI_G6_misf2  (endoplasmic reticulum)

2588. YLR459W GPI G6 cycle accumulation sec acc kar2p complex (YLR459W_cycle_accumulation_sec_acc_Kar2p_complex)
   100 H2O + 100 ATP + YLR459W_GPI_G6_misf2 → 100 H+ + 100 phosphate + 100 ADP + YLR459W_GPI_G6_misfolding_acc  (endoplasmic reticulum)

2589. YLR459W_GPI_G6_COPII_GPI_ERGL1C_sec_Sec12p_Sar1p_Sec23p_Sec24p_Emp24p_Erp1p_Erp2p_Erv25p_Bos1p_Bet1p_complex Pre budding complex forming for GPI-anchored proteins (YLR459W_COPII_GPI_ERGL1C_sec_Sec12p_Sar1p_Sec23p_Sec24p_Emp24p_Erp1p_Erp2p_Erv25p_Bos1p_Bet1p_complex)
   H2O + GTP + YLR459W_GPI_G6 → H+ + phosphate + GDP + YLR459W_GPI_G6_GPI_G1_COP  (endoplasmic reticulum)

2590. YLR088W GPI G6 M9 sec Cue1p Ubc6p Ubc7p Hrd1p Hrd3p Der1p complex (YLR088W_ERADM_sec_Cue1p_Ubc6p_Ubc7p_Hrd1p_Hrd3p_Der1p_complex)
   YLR088W_GPI_G6_M9_misf_G4 → YLR088W_GPI_G6_M9_misf_G5  (endoplasmic reticulum)

2591. YLR088W GPI G6 M9 ERADM2 sec Cue1p Ubc6p Ubc7p Doa10p complex (YLR088W_ERADM2_sec_Cue1p_Ubc6p_Ubc7p_Doa10p_complex)
   YLR088W_GPI_G6_M9_misf_G4 → YLR088W_GPI_G6_M9_misf_G5  (endoplasmic reticulum)

2592. YLR088W GPI G6 M9 cycle accumulation (YLR088W_cycle_accumulation)
   YLR088W_GPI_G6_M9_misf → YLR088W_GPI_G6_M9_misf2  (endoplasmic reticulum)

2593. YLR088W GPI G6 M9 cycle accumulation sec acc kar2p complex (YLR088W_cycle_accumulation_sec_acc_Kar2p_complex)
   150 H2O + 150 ATP + YLR088W_GPI_G6_M9_misf2 → 150 H+ + 150 phosphate + 150 ADP + YLR088W_GPI_G6_M9_misfolding_acc  (endoplasmic reticulum)

2594. YHR188C DSB GPI G6 M9 sec Cue1p Ubc6p Ubc7p Hrd1p Hrd3p Der1p complex (YHR188C_ERADM_sec_Cue1p_Ubc6p_Ubc7p_Hrd1p_Hrd3p_Der1p_complex)
   YHR188C_DSB_GPI_G6_M9_misf_G4 → YHR188C_DSB_GPI_G6_M9_misf_G5  (endoplasmic reticulum)

2595. YHR188C DSB GPI G6 M9 ERADM2 sec Cue1p Ubc6p Ubc7p Doa10p complex (YHR188C_ERADM2_sec_Cue1p_Ubc6p_Ubc7p_Doa10p_complex)
   YHR188C_DSB_GPI_G6_M9_misf_G4 → YHR188C_DSB_GPI_G6_M9_misf_G5  (endoplasmic reticulum)

2596. YHR188C DSB GPI G6 M9 cycle accumulation sec pdi1p ero1p complex (YHR188C_cycle_accumulation_sec_pdi1p_ero1p_complex)
   10 oxygen + 20 glutathione + YHR188C_DSB_GPI_G6_M9_misf → 10 glutathione disulfide + 10 hydrogen peroxide + YHR188C_DSB_GPI_G6_M9_misf2  (endoplasmic reticulum)

2597. YHR188C DSB GPI G6 M9 cycle accumulation sec acc kar2p complex (YHR188C_cycle_accumulation_sec_acc_Kar2p_complex)
   150 H2O + 150 ATP + YHR188C_DSB_GPI_G6_M9_misf2 → 150 H+ + 150 phosphate + 150 ADP + YHR188C_DSB_GPI_G6_M9_misfolding_acc  (endoplasmic reticulum)

2598. YFL025C GPI G6 M9 sec Cue1p Ubc6p Ubc7p Hrd1p Hrd3p Der1p complex (YFL025C_ERADM_sec_Cue1p_Ubc6p_Ubc7p_Hrd1p_Hrd3p_Der1p_complex)
   YFL025C_GPI_G6_M9_misf_G4 → YFL025C_GPI_G6_M9_misf_G5  (endoplasmic reticulum)

2599. YFL025C GPI G6 M9 ERADM2 sec Cue1p Ubc6p Ubc7p Doa10p complex (YFL025C_ERADM2_sec_Cue1p_Ubc6p_Ubc7p_Doa10p_complex)
   YFL025C_GPI_G6_M9_misf_G4 → YFL025C_GPI_G6_M9_misf_G5  (endoplasmic reticulum)

2600. YFL025C GPI G6 M9 cycle accumulation (YFL025C_cycle_accumulation)
   YFL025C_GPI_G6_M9_misf → YFL025C_GPI_G6_M9_misf2  (endoplasmic reticulum)

2601. YFL025C GPI G6 M9 cycle accumulation sec acc kar2p complex (YFL025C_cycle_accumulation_sec_acc_Kar2p_complex)
   260 H2O + 260 ATP + YFL025C_GPI_G6_M9_misf2 → 260 H+ + 260 phosphate + 260 ADP + YFL025C_GPI_G6_M9_misfolding_acc  (endoplasmic reticulum)

2602. YDR434W GPI G6 M9 sec Cue1p Ubc6p Ubc7p Hrd1p Hrd3p Der1p complex (YDR434W_ERADM_sec_Cue1p_Ubc6p_Ubc7p_Hrd1p_Hrd3p_Der1p_complex)
   YDR434W_GPI_G6_M9_misf_G4 → YDR434W_GPI_G6_M9_misf_G5  (endoplasmic reticulum)

2603. YDR434W GPI G6 M9 ERADM2 sec Cue1p Ubc6p Ubc7p Doa10p complex (YDR434W_ERADM2_sec_Cue1p_Ubc6p_Ubc7p_Doa10p_complex)
   YDR434W_GPI_G6_M9_misf_G4 → YDR434W_GPI_G6_M9_misf_G5  (endoplasmic reticulum)

2604. YDR434W GPI G6 M9 cycle accumulation (YDR434W_cycle_accumulation)
   YDR434W_GPI_G6_M9_misf → YDR434W_GPI_G6_M9_misf2  (endoplasmic reticulum)

2605. YDR434W GPI G6 M9 cycle accumulation sec acc kar2p complex (YDR434W_cycle_accumulation_sec_acc_Kar2p_complex)
   130 H2O + 130 ATP + YDR434W_GPI_G6_M9_misf2 → 130 H+ + 130 phosphate + 130 ADP + YDR434W_GPI_G6_M9_misfolding_acc  (endoplasmic reticulum)

2606. YDR331W DSB GPI G6 M9 sec Cue1p Ubc6p Ubc7p Hrd1p Hrd3p Der1p complex (YDR331W_ERADM_sec_Cue1p_Ubc6p_Ubc7p_Hrd1p_Hrd3p_Der1p_complex)
   YDR331W_DSB_GPI_G6_M9_misf_G4 → YDR331W_DSB_GPI_G6_M9_misf_G5  (endoplasmic reticulum)

2607. YDR331W DSB GPI G6 M9 ERADM2 sec Cue1p Ubc6p Ubc7p Doa10p complex (YDR331W_ERADM2_sec_Cue1p_Ubc6p_Ubc7p_Doa10p_complex)
   YDR331W_DSB_GPI_G6_M9_misf_G4 → YDR331W_DSB_GPI_G6_M9_misf_G5  (endoplasmic reticulum)

2608. YDR331W DSB GPI G6 M9 cycle accumulation sec pdi1p ero1p complex (YDR331W_cycle_accumulation_sec_pdi1p_ero1p_complex)
   10 oxygen + 20 glutathione + YDR331W_DSB_GPI_G6_M9_misf → 10 glutathione disulfide + 10 hydrogen peroxide + YDR331W_DSB_GPI_G6_M9_misf2  (endoplasmic reticulum)

2609. YDR331W DSB GPI G6 M9 cycle accumulation sec acc kar2p complex (YDR331W_cycle_accumulation_sec_acc_Kar2p_complex)
   100 H2O + 100 ATP + YDR331W_DSB_GPI_G6_M9_misf2 → 100 H+ + 100 phosphate + 100 ADP + YDR331W_DSB_GPI_G6_M9_misfolding_acc  (endoplasmic reticulum)

2610. YCR017C GPI G6 M9 sec Cue1p Ubc6p Ubc7p Hrd1p Hrd3p Der1p complex (YCR017C_ERADM_sec_Cue1p_Ubc6p_Ubc7p_Hrd1p_Hrd3p_Der1p_complex)
   YCR017C_GPI_G6_M9_misf_G4 → YCR017C_GPI_G6_M9_misf_G5  (endoplasmic reticulum)

2611. YCR017C GPI G6 M9 ERADM2 sec Cue1p Ubc6p Ubc7p Doa10p complex (YCR017C_ERADM2_sec_Cue1p_Ubc6p_Ubc7p_Doa10p_complex)
   YCR017C_GPI_G6_M9_misf_G4 → YCR017C_GPI_G6_M9_misf_G5  (endoplasmic reticulum)

2612. YCR017C GPI G6 M9 cycle accumulation (YCR017C_cycle_accumulation)
   YCR017C_GPI_G6_M9_misf → YCR017C_GPI_G6_M9_misf2  (endoplasmic reticulum)

2613. YCR017C GPI G6 M9 cycle accumulation sec acc kar2p complex (YCR017C_cycle_accumulation_sec_acc_Kar2p_complex)
   240 H2O + 240 ATP + YCR017C_GPI_G6_M9_misf2 → 240 H+ + 240 phosphate + 240 ADP + YCR017C_GPI_G6_M9_misfolding_acc  (endoplasmic reticulum)

2614. YPL175W GPI G6 sec Cue1p Ubc6p Ubc7p Hrd1p Hrd3p Der1p complex (YPL175W_ERADM_sec_Cue1p_Ubc6p_Ubc7p_Hrd1p_Hrd3p_Der1p_complex)
   YPL175W_GPI_G6_misf_G4 → YPL175W_GPI_G6_misf_G5  (endoplasmic reticulum)

2615. YPL175W GPI G6 ERADM2 sec Cue1p Ubc6p Ubc7p Doa10p complex (YPL175W_ERADM2_sec_Cue1p_Ubc6p_Ubc7p_Doa10p_complex)
   YPL175W_GPI_G6_misf_G4 → YPL175W_GPI_G6_misf_G5  (endoplasmic reticulum)

2616. YPL175W GPI G6 cycle accumulation (YPL175W_cycle_accumulation)
   YPL175W_GPI_G6_misf → YPL175W_GPI_G6_misf2  (endoplasmic reticulum)

2617. YPL175W GPI G6 cycle accumulation sec acc kar2p complex (YPL175W_cycle_accumulation_sec_acc_Kar2p_complex)
   110 H2O + 110 ATP + YPL175W_GPI_G6_misf2 → 110 H+ + 110 phosphate + 110 ADP + YPL175W_GPI_G6_misfolding_acc  (endoplasmic reticulum)

2618. YPL175W_GPI_G6_COPII_GPI_ERGL1C_sec_Sec12p_Sar1p_Sec23p_Sec24p_Emp24p_Erp1p_Erp2p_Erv25p_Bos1p_Bet1p_complex Pre budding complex forming for GPI-anchored proteins (YPL175W_COPII_GPI_ERGL1C_sec_Sec12p_Sar1p_Sec23p_Sec24p_Emp24p_Erp1p_Erp2p_Erv25p_Bos1p_Bet1p_complex)
   H2O + GTP + YPL175W_GPI_G6 → H+ + phosphate + GDP + YPL175W_GPI_G6_GPI_G1_COP  (endoplasmic reticulum)

2619. YPL076W_GPI_G6_Survaliancecplx formation of misfoled protein (YPL076W_ERADC_sec_Cue1p_Ubc6p_Ubc7p_Doa10p_complex)
   YPL076W_GPI_G6_misf_G4 → YPL076W_GPI_G6_misf_G5  (endoplasmic reticulum)

2620. YPL076W GPI G6 cycle accumulation (YPL076W_cycle_accumulation)
   YPL076W_GPI_G6_misf → YPL076W_GPI_G6_misf2  (endoplasmic reticulum)

2621. YPL076W GPI G6 cycle accumulation sec acc kar2p complex (YPL076W_cycle_accumulation_sec_acc_Kar2p_complex)
   70 H2O + 70 ATP + YPL076W_GPI_G6_misf2 → 70 H+ + 70 phosphate + 70 ADP + YPL076W_GPI_G6_misfolding_acc  (endoplasmic reticulum)

2622. YPL076W_GPI_G6_COPII_GPI_ERGL1C_sec_Sec12p_Sar1p_Sec23p_Sec24p_Emp24p_Erp1p_Erp2p_Erv25p_Bos1p_Bet1p_complex Pre budding complex forming for GPI-anchored proteins (YPL076W_COPII_GPI_ERGL1C_sec_Sec12p_Sar1p_Sec23p_Sec24p_Emp24p_Erp1p_Erp2p_Erv25p_Bos1p_Bet1p_complex)
   H2O + GTP + YPL076W_GPI_G6 → H+ + phosphate + GDP + YPL076W_GPI_G6_GPI_G1_COP  (endoplasmic reticulum)

2623. YOR149C GPI G6 M9 sec Cue1p Ubc6p Ubc7p Hrd1p Hrd3p Der1p complex (YOR149C_ERADM_sec_Cue1p_Ubc6p_Ubc7p_Hrd1p_Hrd3p_Der1p_complex)
   YOR149C_GPI_G6_M9_misf_G4 → YOR149C_GPI_G6_M9_misf_G5  (endoplasmic reticulum)

2624. YOR149C GPI G6 M9 ERADM2 sec Cue1p Ubc6p Ubc7p Doa10p complex (YOR149C_ERADM2_sec_Cue1p_Ubc6p_Ubc7p_Doa10p_complex)
   YOR149C_GPI_G6_M9_misf_G4 → YOR149C_GPI_G6_M9_misf_G5  (endoplasmic reticulum)

2625. YOR149C GPI G6 M9 cycle accumulation (YOR149C_cycle_accumulation)
   YOR149C_GPI_G6_M9_misf → YOR149C_GPI_G6_M9_misf2  (endoplasmic reticulum)

2626. YOR149C GPI G6 M9 cycle accumulation sec acc kar2p complex (YOR149C_cycle_accumulation_sec_acc_Kar2p_complex)
   130 H2O + 130 ATP + YOR149C_GPI_G6_M9_misf2 → 130 H+ + 130 phosphate + 130 ADP + YOR149C_GPI_G6_M9_misfolding_acc  (endoplasmic reticulum)

2627. YOL011W_GPI_G6_M9_Survaliancecplx formation of misfoled protein_Yos9p_Hrd3p_Hrd1p_Usa1p_Der1p (YOL011W_ERADL_sec_Cue1p_Ubc6p_Ubc7p_Yos9p_Hrd1p_Hrd3p_Der1p_Usa1p_complex)
   YOL011W_GPI_G6_M9_misf_G4 → YOL011W_GPI_G6_M9_misf_G5  (endoplasmic reticulum)

2628. YOL011W GPI G6 M9 cycle accumulation (YOL011W_cycle_accumulation)
   YOL011W_GPI_G6_M9_misf → YOL011W_GPI_G6_M9_misf2  (endoplasmic reticulum)

2629. YOL011W GPI G6 M9 cycle accumulation sec acc kar2p complex (YOL011W_cycle_accumulation_sec_acc_Kar2p_complex)
   170 H2O + 170 ATP + YOL011W_GPI_G6_M9_misf2 → 170 H+ + 170 phosphate + 170 ADP + YOL011W_GPI_G6_M9_misfolding_acc  (endoplasmic reticulum)

2630. YNL038W_GPI_G6_Survaliancecplx formation of misfoled protein (YNL038W_ERADC_sec_Cue1p_Ubc6p_Ubc7p_Doa10p_complex)
   YNL038W_GPI_G6_misf_G4 → YNL038W_GPI_G6_misf_G5  (endoplasmic reticulum)

2631. YNL038W GPI G6 cycle accumulation (YNL038W_cycle_accumulation)
   YNL038W_GPI_G6_misf → YNL038W_GPI_G6_misf2  (endoplasmic reticulum)

2632. YNL038W GPI G6 cycle accumulation sec acc kar2p complex (YNL038W_cycle_accumulation_sec_acc_Kar2p_complex)
   60 H2O + 60 ATP + YNL038W_GPI_G6_misf2 → 60 H+ + 60 phosphate + 60 ADP + YNL038W_GPI_G6_misfolding_acc  (endoplasmic reticulum)

2633. YNL038W_GPI_G6_COPII_GPI_ERGL1C_sec_Sec12p_Sar1p_Sec23p_Sec24p_Emp24p_Erp1p_Erp2p_Erv25p_Bos1p_Bet1p_complex Pre budding complex forming for GPI-anchored proteins (YNL038W_COPII_GPI_ERGL1C_sec_Sec12p_Sar1p_Sec23p_Sec24p_Emp24p_Erp1p_Erp2p_Erv25p_Bos1p_Bet1p_complex)
   H2O + GTP + YNL038W_GPI_G6 → H+ + phosphate + GDP + YNL038W_GPI_G6_GPI_G1_COP  (endoplasmic reticulum)

2634. YMR008C_GPI_G6_M9_Survaliancecplx formation of misfoled protein_Yos9p_Hrd3p_Hrd1p_Usa1p_Der1p (YMR008C_ERADL_sec_Cue1p_Ubc6p_Ubc7p_Yos9p_Hrd1p_Hrd3p_Der1p_Usa1p_complex)
   YMR008C_GPI_G6_M9_misf_G4 → YMR008C_GPI_G6_M9_misf_G5  (endoplasmic reticulum)

2635. YMR008C GPI G6 M9 cycle accumulation (YMR008C_cycle_accumulation)
   YMR008C_GPI_G6_M9_misf → YMR008C_GPI_G6_M9_misf2  (endoplasmic reticulum)

2636. YMR008C GPI G6 M9 cycle accumulation sec acc kar2p complex (YMR008C_cycle_accumulation_sec_acc_Kar2p_complex)
   170 H2O + 170 ATP + YMR008C_GPI_G6_M9_misf2 → 170 H+ + 170 phosphate + 170 ADP + YMR008C_GPI_G6_M9_misfolding_acc  (endoplasmic reticulum)

2637. YMR006C_GPI_G6_M9_Survaliancecplx formation of misfoled protein_Yos9p_Hrd3p_Hrd1p_Usa1p_Der1p (YMR006C_ERADL_sec_Cue1p_Ubc6p_Ubc7p_Yos9p_Hrd1p_Hrd3p_Der1p_Usa1p_complex)
   YMR006C_GPI_G6_M9_misf_G4 → YMR006C_GPI_G6_M9_misf_G5  (endoplasmic reticulum)

2638. YMR006C GPI G6 M9 cycle accumulation (YMR006C_cycle_accumulation)
   YMR006C_GPI_G6_M9_misf → YMR006C_GPI_G6_M9_misf2  (endoplasmic reticulum)

2639. YMR006C GPI G6 M9 cycle accumulation sec acc kar2p complex (YMR006C_cycle_accumulation_sec_acc_Kar2p_complex)
   180 H2O + 180 ATP + YMR006C_GPI_G6_M9_misf2 → 180 H+ + 180 phosphate + 180 ADP + YMR006C_GPI_G6_M9_misfolding_acc  (endoplasmic reticulum)

2640. YLL031C GPI G6 M9 sec Cue1p Ubc6p Ubc7p Hrd1p Hrd3p Der1p complex (YLL031C_ERADM_sec_Cue1p_Ubc6p_Ubc7p_Hrd1p_Hrd3p_Der1p_complex)
   YLL031C_GPI_G6_M9_misf_G4 → YLL031C_GPI_G6_M9_misf_G5  (endoplasmic reticulum)

2641. YLL031C GPI G6 M9 ERADM2 sec Cue1p Ubc6p Ubc7p Doa10p complex (YLL031C_ERADM2_sec_Cue1p_Ubc6p_Ubc7p_Doa10p_complex)
   YLL031C_GPI_G6_M9_misf_G4 → YLL031C_GPI_G6_M9_misf_G5  (endoplasmic reticulum)

2642. YLL031C GPI G6 M9 cycle accumulation (YLL031C_cycle_accumulation)
   YLL031C_GPI_G6_M9_misf → YLL031C_GPI_G6_M9_misf2  (endoplasmic reticulum)

2643. YLL031C GPI G6 M9 cycle accumulation sec acc kar2p complex (YLL031C_cycle_accumulation_sec_acc_Kar2p_complex)
   250 H2O + 250 ATP + YLL031C_GPI_G6_M9_misf2 → 250 H+ + 250 phosphate + 250 ADP + YLL031C_GPI_G6_M9_misfolding_acc  (endoplasmic reticulum)

2644. YKL165C GPI G6 M9 sec Cue1p Ubc6p Ubc7p Hrd1p Hrd3p Der1p complex (YKL165C_ERADM_sec_Cue1p_Ubc6p_Ubc7p_Hrd1p_Hrd3p_Der1p_complex)
   YKL165C_GPI_G6_M9_misf_G4 → YKL165C_GPI_G6_M9_misf_G5  (endoplasmic reticulum)

2645. YKL165C GPI G6 M9 ERADM2 sec Cue1p Ubc6p Ubc7p Doa10p complex (YKL165C_ERADM2_sec_Cue1p_Ubc6p_Ubc7p_Doa10p_complex)
   YKL165C_GPI_G6_M9_misf_G4 → YKL165C_GPI_G6_M9_misf_G5  (endoplasmic reticulum)

2646. YKL165C GPI G6 M9 cycle accumulation (YKL165C_cycle_accumulation)
   YKL165C_GPI_G6_M9_misf → YKL165C_GPI_G6_M9_misf2  (endoplasmic reticulum)

2647. YKL165C GPI G6 M9 cycle accumulation sec acc kar2p complex (YKL165C_cycle_accumulation_sec_acc_Kar2p_complex)
   230 H2O + 230 ATP + YKL165C_GPI_G6_M9_misf2 → 230 H+ + 230 phosphate + 230 ADP + YKL165C_GPI_G6_M9_misfolding_acc  (endoplasmic reticulum)

2648. YJR013W GPI G6 sec Cue1p Ubc6p Ubc7p Hrd1p Hrd3p Der1p complex (YJR013W_ERADM_sec_Cue1p_Ubc6p_Ubc7p_Hrd1p_Hrd3p_Der1p_complex)
   YJR013W_GPI_G6_misf_G4 → YJR013W_GPI_G6_misf_G5  (endoplasmic reticulum)

2649. YJR013W GPI G6 ERADM2 sec Cue1p Ubc6p Ubc7p Doa10p complex (YJR013W_ERADM2_sec_Cue1p_Ubc6p_Ubc7p_Doa10p_complex)
   YJR013W_GPI_G6_misf_G4 → YJR013W_GPI_G6_misf_G5  (endoplasmic reticulum)

2650. YJR013W GPI G6 cycle accumulation (YJR013W_cycle_accumulation)
   YJR013W_GPI_G6_misf → YJR013W_GPI_G6_misf2  (endoplasmic reticulum)

2651. YJR013W GPI G6 cycle accumulation sec acc kar2p complex (YJR013W_cycle_accumulation_sec_acc_Kar2p_complex)
   100 H2O + 100 ATP + YJR013W_GPI_G6_misf2 → 100 H+ + 100 phosphate + 100 ADP + YJR013W_GPI_G6_misfolding_acc  (endoplasmic reticulum)

2652. YJR013W_GPI_G6_COPII_GPI_ERGL1C_sec_Sec12p_Sar1p_Sec23p_Sec24p_Emp24p_Erp1p_Erp2p_Erv25p_Bos1p_Bet1p_complex Pre budding complex forming for GPI-anchored proteins (YJR013W_COPII_GPI_ERGL1C_sec_Sec12p_Sar1p_Sec23p_Sec24p_Emp24p_Erp1p_Erp2p_Erv25p_Bos1p_Bet1p_complex)
   H2O + GTP + YJR013W_GPI_G6 → H+ + phosphate + GDP + YJR013W_GPI_G6_GPI_G1_COP  (endoplasmic reticulum)

2653. YJL091C GPI G6 sec Cue1p Ubc6p Ubc7p Hrd1p Hrd3p Der1p complex (YJL091C_ERADM_sec_Cue1p_Ubc6p_Ubc7p_Hrd1p_Hrd3p_Der1p_complex)
   YJL091C_GPI_G6_misf_G4 → YJL091C_GPI_G6_misf_G5  (endoplasmic reticulum)

2654. YJL091C GPI G6 ERADM2 sec Cue1p Ubc6p Ubc7p Doa10p complex (YJL091C_ERADM2_sec_Cue1p_Ubc6p_Ubc7p_Doa10p_complex)
   YJL091C_GPI_G6_misf_G4 → YJL091C_GPI_G6_misf_G5  (endoplasmic reticulum)

2655. YJL091C GPI G6 cycle accumulation (YJL091C_cycle_accumulation)
   YJL091C_GPI_G6_misf → YJL091C_GPI_G6_misf2  (endoplasmic reticulum)

2656. YJL091C GPI G6 cycle accumulation sec acc kar2p complex (YJL091C_cycle_accumulation_sec_acc_Kar2p_complex)
   120 H2O + 120 ATP + YJL091C_GPI_G6_misf2 → 120 H+ + 120 phosphate + 120 ADP + YJL091C_GPI_G6_misfolding_acc  (endoplasmic reticulum)

2657. YJL091C_GPI_G6_COPII_GPI_ERGL1C_sec_Sec12p_Sar1p_Sec23p_Sec24p_Emp24p_Erp1p_Erp2p_Erv25p_Bos1p_Bet1p_complex Pre budding complex forming for GPI-anchored proteins (YJL091C_COPII_GPI_ERGL1C_sec_Sec12p_Sar1p_Sec23p_Sec24p_Emp24p_Erp1p_Erp2p_Erv25p_Bos1p_Bet1p_complex)
   H2O + GTP + YJL091C_GPI_G6 → H+ + phosphate + GDP + YJL091C_GPI_G6_GPI_G1_COP  (endoplasmic reticulum)

2658. YJL062W GPI G6 M9 sec Cue1p Ubc6p Ubc7p Hrd1p Hrd3p Der1p complex (YJL062W_ERADM_sec_Cue1p_Ubc6p_Ubc7p_Hrd1p_Hrd3p_Der1p_complex)
   YJL062W_GPI_G6_M9_misf_G4 → YJL062W_GPI_G6_M9_misf_G5  (endoplasmic reticulum)

2659. YJL062W GPI G6 M9 ERADM2 sec Cue1p Ubc6p Ubc7p Doa10p complex (YJL062W_ERADM2_sec_Cue1p_Ubc6p_Ubc7p_Doa10p_complex)
   YJL062W_GPI_G6_M9_misf_G4 → YJL062W_GPI_G6_M9_misf_G5  (endoplasmic reticulum)

2660. YJL062W GPI G6 M9 cycle accumulation (YJL062W_cycle_accumulation)
   YJL062W_GPI_G6_M9_misf → YJL062W_GPI_G6_M9_misf2  (endoplasmic reticulum)

2661. YJL062W GPI G6 M9 cycle accumulation sec acc kar2p complex (YJL062W_cycle_accumulation_sec_acc_Kar2p_complex)
   210 H2O + 210 ATP + YJL062W_GPI_G6_M9_misf2 → 210 H+ + 210 phosphate + 210 ADP + YJL062W_GPI_G6_M9_misfolding_acc  (endoplasmic reticulum)

2662. YGR216C_GPI_G6_Survaliancecplx formation of misfoled protein (YGR216C_ERADC_sec_Cue1p_Ubc6p_Ubc7p_Doa10p_complex)
   YGR216C_GPI_G6_misf_G4 → YGR216C_GPI_G6_misf_G5  (endoplasmic reticulum)

2663. YGR216C GPI G6 cycle accumulation (YGR216C_cycle_accumulation)
   YGR216C_GPI_G6_misf → YGR216C_GPI_G6_misf2  (endoplasmic reticulum)

2664. YGR216C GPI G6 cycle accumulation sec acc kar2p complex (YGR216C_cycle_accumulation_sec_acc_Kar2p_complex)
   150 H2O + 150 ATP + YGR216C_GPI_G6_misf2 → 150 H+ + 150 phosphate + 150 ADP + YGR216C_GPI_G6_misfolding_acc  (endoplasmic reticulum)

2665. YGR216C_GPI_G6_COPII_GPI_ERGL1C_sec_Sec12p_Sar1p_Sec23p_Sec24p_Emp24p_Erp1p_Erp2p_Erv25p_Bos1p_Bet1p_complex Pre budding complex forming for GPI-anchored proteins (YGR216C_COPII_GPI_ERGL1C_sec_Sec12p_Sar1p_Sec23p_Sec24p_Emp24p_Erp1p_Erp2p_Erv25p_Bos1p_Bet1p_complex)
   H2O + GTP + YGR216C_GPI_G6 → H+ + phosphate + GDP + YGR216C_GPI_G6_GPI_G1_COP  (endoplasmic reticulum)

2666. YGL142C GPI G6 sec Cue1p Ubc6p Ubc7p Hrd1p Hrd3p Der1p complex (YGL142C_ERADM_sec_Cue1p_Ubc6p_Ubc7p_Hrd1p_Hrd3p_Der1p_complex)
   YGL142C_GPI_G6_misf_G4 → YGL142C_GPI_G6_misf_G5  (endoplasmic reticulum)

2667. YGL142C GPI G6 ERADM2 sec Cue1p Ubc6p Ubc7p Doa10p complex (YGL142C_ERADM2_sec_Cue1p_Ubc6p_Ubc7p_Doa10p_complex)
   YGL142C_GPI_G6_misf_G4 → YGL142C_GPI_G6_misf_G5  (endoplasmic reticulum)

2668. YGL142C GPI G6 cycle accumulation (YGL142C_cycle_accumulation)
   YGL142C_GPI_G6_misf → YGL142C_GPI_G6_misf2  (endoplasmic reticulum)

2669. YGL142C GPI G6 cycle accumulation sec acc kar2p complex (YGL142C_cycle_accumulation_sec_acc_Kar2p_complex)
   150 H2O + 150 ATP + YGL142C_GPI_G6_misf2 → 150 H+ + 150 phosphate + 150 ADP + YGL142C_GPI_G6_misfolding_acc  (endoplasmic reticulum)

2670. YGL142C_GPI_G6_COPII_GPI_ERGL1C_sec_Sec12p_Sar1p_Sec23p_Sec24p_Emp24p_Erp1p_Erp2p_Erv25p_Bos1p_Bet1p_complex Pre budding complex forming for GPI-anchored proteins (YGL142C_COPII_GPI_ERGL1C_sec_Sec12p_Sar1p_Sec23p_Sec24p_Emp24p_Erp1p_Erp2p_Erv25p_Bos1p_Bet1p_complex)
   H2O + GTP + YGL142C_GPI_G6 → H+ + phosphate + GDP + YGL142C_GPI_G6_GPI_G1_COP  (endoplasmic reticulum)

2671. YDR437W GPI G6 sec Cue1p Ubc6p Ubc7p Hrd1p Hrd3p Der1p complex (YDR437W_ERADM_sec_Cue1p_Ubc6p_Ubc7p_Hrd1p_Hrd3p_Der1p_complex)
   YDR437W_GPI_G6_misf_G4 → YDR437W_GPI_G6_misf_G5  (endoplasmic reticulum)

2672. YDR437W GPI G6 ERADM2 sec Cue1p Ubc6p Ubc7p Doa10p complex (YDR437W_ERADM2_sec_Cue1p_Ubc6p_Ubc7p_Doa10p_complex)
   YDR437W_GPI_G6_misf_G4 → YDR437W_GPI_G6_misf_G5  (endoplasmic reticulum)

2673. YDR437W GPI G6 cycle accumulation (YDR437W_cycle_accumulation)
   YDR437W_GPI_G6_misf → YDR437W_GPI_G6_misf2  (endoplasmic reticulum)

2674. YDR437W GPI G6 cycle accumulation sec acc kar2p complex (YDR437W_cycle_accumulation_sec_acc_Kar2p_complex)
   40 H2O + 40 ATP + YDR437W_GPI_G6_misf2 → 40 H+ + 40 phosphate + 40 ADP + YDR437W_GPI_G6_misfolding_acc  (endoplasmic reticulum)